One subsystem of Path2Models BMID000000142386, a genome-scale metabolic model of Serratia sp. AS13: 15 reactions and 15 genes.
The model assigns no subsystems; reactions are grouped by the KEGG pathway of their KEGG reaction, so a group may be only a fragment of its pathway. Arrows are two-way because the pipeline did not curate directions.

1. 4-imidazolone-5-propanoate amidohydrolase, EC 3.5.2.7
   H(+) + H2O + 4-Imidazolone-5-propanoate <-> H(+) + N-formimidoyl-L-glutamate(1-)  (intracellular)
   Genes: SerAS13_2017
   KEGG R02288

2. N-Formimino-L-glutamate formiminohydrolase, EC 3.5.3.8
   H2O + N-formimidoyl-L-glutamate(1-) <-> formamide + L-glutamate  (intracellular)
   Genes: SerAS13_2016
   KEGG R02285

3. 5-Amino-2-oxopentanoate:2-oxoglutarate aminotransferase, EC 2.6.1.9
   3-(imidazol-4-yl)-2-oxopropyl phosphate(2-) + L-glutamate <-> L-histidinol phosphate(1-) + 2-oxoglutarate  (intracellular)
   Genes: SerAS13_1586 or SerAS13_2024
   KEGG R03243

4. L-Histidinol-phosphate phosphohydrolase, EC 3.1.3.15
   L-histidinol(1+) + phosphate <-> L-histidinol phosphate(1-) + H2O  (intracellular)
   Genes: SerAS13_1585
   KEGG R03013

5. R04558, EC 2.4.2.-, 4.1.3.-
   H(+) + D-erythro-1-(imidazol-4-yl)glycerol 3-phosphate(2-) + 5-amino-1-(5-phospho-D-ribosyl)imidazole-4-carboxamide(2-) + L-glutamate <-> 5-[(5-phospho-1-deoxy-D-ribulos-1-ylimino)methylamino]-1-(5-phospho-D-ribosyl)imidazole-4-carboxamide + L-glutamine zwitterion  (intracellular)
   Genes: SerAS13_1582 or SerAS13_1584
   KEGG R04558

6. N-(5'-Phospho-D-ribosylformimino)-5-amino-1- (5''-phospho-D-ribosyl)-4-imidazolecarboxamide ketol-isomerase, EC 5.3.1.16
   1-(5-phospho-D-ribosyl)-5-[(5-phospho-D-ribosylamino)methylideneamino]imidazole-4-carboxamide(4-) <-> 5-[(5-phospho-1-deoxy-D-ribulos-1-ylimino)methylamino]-1-(5-phospho-D-ribosyl)imidazole-4-carboxamide  (intracellular)
   Genes: SerAS13_1583
   KEGG R04640

7. 5-Formiminotetrahydrofolate:L-glutamate N-formiminotransferase, EC 2.1.2.5, 4.3.1.4
   L-glutamate + 5-formimidoyltetrahydrofolate(2-) <-> N-formimidoyl-L-glutamate(1-) + (6S)-5,6,7,8-tetrahydrofolate  (intracellular)
   Genes: SerAS13_2016
   KEGG R02287

8. 4,5-Dihydro-4-oxo-5-imidazolepropanoate hydro-lyase, EC 4.2.1.49
   H(+) + 4-Imidazolone-5-propanoate <-> H(+) + H2O + trans-urocanate  (intracellular)
   Genes: SerAS13_0736
   KEGG R02914

9. L-histidine ammonia-lyase (urocanate-forming), EC 4.3.1.3
   NH4(+) + trans-urocanate <-> L-histidine zwitterion  (intracellular)
   Genes: SerAS13_0735 or SerAS13_3332
   KEGG R01168

10. L-histidinal:NAD+ oxidoreductase, EC 1.1.1.23
   H2O + L-histidinal + NAD(+) <-> 2 H(+) + NADH(2-) + L-histidine zwitterion  (intracellular)
   Genes: SerAS13_1587 or SerAS13_2031
   KEGG R01163

11. L-Histidinol:NAD+ oxidoreductase, EC 1.1.1.23
   H(+) + NADH(2-) + L-histidinal <-> L-histidinol(1+) + NAD(+)  (intracellular)
   Genes: SerAS13_1587 or SerAS13_2031
   KEGG R03012

12. 1-(5-phospho-D-ribosyl)-ATP:diphosphate phospho-alpha-D-ribosyl-transferase, EC 2.4.2.17
   ATP + 5-phosphoribosyl diphosphate <-> diphosphate(3-) + 1-(5-phospho-D-ribosyl)-ATP  (intracellular)
   Genes: SerAS13_1588
   KEGG R01071

13. Phosphoribosyl-ATP pyrophosphohydrolase, EC 3.6.1.31
   H(+) + diphosphate(3-) + 1-(5-phosphoribosyl)-5'-AMP <-> 1-(5-phospho-D-ribosyl)-ATP + H2O  (intracellular)
   Genes: SerAS13_1581
   KEGG R04035

14. D-erythro-1-(Imidazol-4-yl)glycerol 3-phosphate hydro-lyase, EC 4.2.1.19
   3-(imidazol-4-yl)-2-oxopropyl phosphate(2-) + H2O <-> D-erythro-1-(imidazol-4-yl)glycerol 3-phosphate(2-)  (intracellular)
   Genes: SerAS13_1585
   KEGG R03457

15. 1-(5-phospho-D-ribosyl)-AMP 1,6-hydrolase, EC 3.5.4.19
   1-(5-phospho-D-ribosyl)-5-[(5-phospho-D-ribosylamino)methylideneamino]imidazole-4-carboxamide(4-) <-> 1-(5-phosphoribosyl)-5'-AMP + H2O  (intracellular)
   Genes: SerAS13_1581
   KEGG R04037

Subsystem: Histidine metabolism